A KEGG organism pathway
Organism: Salmonella enterica subsp. enterica serovar Newport USMARC-S3124.1 (Prokaryotes > Bacteria > Enterobacteria > Salmonella)
Genes are placed on KEGG's reference pathway by orthology. The organism may not use every step.

Reactions:
  L-Leucine <=> 4-Methyl-2-oxopentanoate. L-Leucine + 2-Oxoglutarate <=> 4-Methyl-2-oxopentanoate + L-Glutamate (R01090, EC 2.6.1.42). Catalysed by branched-chain amino acid aminotransferase: SN31241_48170.
  Enzyme N6-(dihydrolipoyl)lysine => Enzyme N6-(lipoyl)lysine. Enzyme N6-(dihydrolipoyl)lysine + NAD+ <=> Enzyme N6-(lipoyl)lysine + NADH + H+ (R07618, EC 1.8.1.4). Catalysed by dihydrolipoyl dehydrogenase: SN31241_11400.
  3-Methylbutanoyl-CoA => 3-Methylcrotonyl-CoA. 3-Methylbutanoyl-CoA + FAD <=> 3-Methylcrotonyl-CoA + FADH2 (R04095, EC 1.3.8.7). Catalysed by acyl-CoA dehydrogenase: SN31241_19110.
  (S)-2-Methylbutanoyl-CoA => 2-Methylbut-2-enoyl-CoA. (S)-2-Methylbutanoyl-CoA + Acceptor <=> 2-Methylbut-2-enoyl-CoA + Reduced acceptor (R03172, EC 1.3.8.7). Catalysed by acyl-CoA dehydrogenase: SN31241_19110.
  2-Methylbut-2-enoyl-CoA => (2S,3S)-3-Hydroxy-2-methylbutanoyl-CoA. (2S,3S)-3-Hydroxy-2-methylbutanoyl-CoA <=> 2-Methylbut-2-enoyl-CoA + H2O (R04204, EC 4.2.1.17). Catalysed by 3-hydroxyacyl-CoA dehydrogenase / enoyl-CoA hydratase / 3-hydroxybutyryl-CoA epimerase: SN31241_34960; 3-hydroxyacyl-CoA dehydrogenase / enoyl-CoA hydratase / 3-hydroxybutyryl-CoA epimerase / enoyl-CoA isomerase: SN31241_47460.
  (2S,3S)-3-Hydroxy-2-methylbutanoyl-CoA <=> 2-Methylacetoacetyl-CoA. (2S,3S)-3-Hydroxy-2-methylbutanoyl-CoA + NAD+ <=> 2-Methylacetoacetyl-CoA + NADH + H+ (R04203, EC 1.1.1.35). Catalysed by 3-hydroxyacyl-CoA dehydrogenase / enoyl-CoA hydratase / 3-hydroxybutyryl-CoA epimerase: SN31241_34960; 3-hydroxyacyl-CoA dehydrogenase / enoyl-CoA hydratase / 3-hydroxybutyryl-CoA epimerase / enoyl-CoA isomerase: SN31241_47460.
  2-Methylacetoacetyl-CoA => Propanoyl-CoA + Acetyl-CoA. Propanoyl-CoA + Acetyl-CoA <=> CoA + 2-Methylacetoacetyl-CoA (R00927, EC 2.3.1.16). Catalysed by acetyl-CoA acyltransferase: SN31241_34970, SN31241_47470.
  Acetyl-CoA <=> Acetoacetyl-CoA. 2 Acetyl-CoA <=> CoA + Acetoacetyl-CoA (R00238, EC 2.3.1.16, 2.3.1.9). Catalysed by acetyl-CoA C-acetyltransferase: SN31241_41330; acetyl-CoA acyltransferase: SN31241_34970, SN31241_47470.
  2-Methylpropanoyl-CoA => 2-Methylprop-2-enoyl-CoA. 2-Methylpropanoyl-CoA + Acceptor <=> 2-Methylprop-2-enoyl-CoA + Reduced acceptor (R02661, EC 1.3.8.7). Catalysed by acyl-CoA dehydrogenase: SN31241_19110.
  2-Methylprop-2-enoyl-CoA => (S)-3-Hydroxyisobutyryl-CoA. 2-Methylprop-2-enoyl-CoA + H2O <=> (S)-3-Hydroxyisobutyryl-CoA (R04224, EC 4.2.1.17). Catalysed by 3-hydroxyacyl-CoA dehydrogenase / enoyl-CoA hydratase / 3-hydroxybutyryl-CoA epimerase: SN31241_34960; 3-hydroxyacyl-CoA dehydrogenase / enoyl-CoA hydratase / 3-hydroxybutyryl-CoA epimerase / enoyl-CoA isomerase: SN31241_47460.
  3-Methylcrotonyl-CoA <=> 3-Hydroxyisovaleryl-CoA. 3-Hydroxyisovaleryl-CoA <=> 3-Methylcrotonyl-CoA + H2O (R04137, EC 4.2.1.17). Catalysed by 3-hydroxyacyl-CoA dehydrogenase / enoyl-CoA hydratase / 3-hydroxybutyryl-CoA epimerase: SN31241_34960; 3-hydroxyacyl-CoA dehydrogenase / enoyl-CoA hydratase / 3-hydroxybutyryl-CoA epimerase / enoyl-CoA isomerase: SN31241_47460.
  L-Valine <=> 3-Methyl-2-oxobutanoic acid. L-Valine + 2-Oxoglutarate <=> 3-Methyl-2-oxobutanoic acid + L-Glutamate (R01214, EC 2.6.1.42). Catalysed by branched-chain amino acid aminotransferase: SN31241_48170.
  L-Isoleucine <=> (S)-3-Methyl-2-oxopentanoic acid. L-Isoleucine + 2-Oxoglutarate <=> (S)-3-Methyl-2-oxopentanoic acid + L-Glutamate (R02199, EC 2.6.1.42). Catalysed by branched-chain amino acid aminotransferase: SN31241_48170.
  L-3-Aminoisobutanoate <=> (S)-Methylmalonate semialdehyde. L-3-Aminoisobutanoate + 2-Oxoglutarate <=> (S)-Methylmalonate semialdehyde + L-Glutamate (R04188, EC 2.6.1.22). Catalysed by 4-aminobutyrate aminotransferase / (S)-3-amino-2-methylpropionate transaminase / 5-aminovalerate transaminase: SN31241_38820.

Compounds on the reference map, across all species:
Acetyl-CoA; Thiamin diphosphate; Succinyl-CoA; Propanoyl-CoA; L-Leucine; 3-Methyl-2-oxobutanoic acid; Acetoacetate; L-Valine; 4-Methyl-2-oxopentanoate; Acetoacetyl-CoA; 2-Methyl-3-oxopropanoate; (S)-3-Hydroxy-3-methylglutaryl-CoA; L-Isoleucine; 2-Methylpropanoyl-CoA; (S)-3-Methyl-2-oxopentanoic acid; (S)-Methylmalonyl-CoA; (R)-3-Amino-2-methylpropanoate; (R)-Methylmalonyl-CoA; Methylmalonate; 3-Methylbutanoyl-CoA; 3-Methylcrotonyl-CoA; 3-Methylglutaconyl-CoA; L-3-Aminoisobutanoate; 2-Methylacetoacetyl-CoA; 2-Methylbut-2-enoyl-CoA; 2-Methylprop-2-enoyl-CoA; (2S,3S)-3-Hydroxy-2-methylbutanoyl-CoA; Branched chain fatty acid; 3-Hydroxyisovaleryl-CoA; (S)-3-Hydroxyisobutyryl-CoA; (S)-3-Hydroxyisobutyrate; (S)-Methylmalonate semialdehyde; Enzyme N6-(lipoyl)lysine; Enzyme N6-(dihydrolipoyl)lysine; 3-Methyl-1-hydroxybutyl-ThPP; [Dihydrolipoyllysine-residue (2-methylpropanoyl)transferase] S-(3-methylbutanoyl)dihydrolipoyllysine; 2-Methyl-1-hydroxypropyl-ThPP; [Dihydrolipoyllysine-residue (2-methylpropanoyl)transferase] S-(2-methylpropanoyl)dihydrolipoyllysine; 2-Methyl-1-hydroxybutyl-ThPP; [Dihydrolipoyllysine-residue (2-methylpropanoyl)transferase] S-(2-methylbutanoyl)dihydrolipoyllysine; (S)-2-Methylbutanoyl-CoA; 3-Hydroxyisovalerate

Name of this pathway: Valine, leucine and isoleucine degradation - Salmonella enterica subsp. enterica serovar Newport USMARC-S3124.1
KEGG pathway senn00280
Class: Metabolism > Amino acid metabolism

Related pathways:
  Citrate cycle (TCA cycle); Pyrimidine metabolism; Valine, leucine and isoleucine biosynthesis; Propanoate metabolism; Terpenoid backbone biosynthesis
